# Triacylglycerol Degradation TG(16:0/16:0/22:1(13Z)) (SMP0012479, PW013342)

Organism: Arabidopsis thaliana
Category: Metabolite Pathway / Metabolic

## Description
In higher plants, the primary seed storage reserve is triacylglycerol rather than carbohydrates. Thus, triacylglycerol degradation is an important pathway from which plants obtain energy for growth. First, triacylglycerol lipase, an enzyme localized to the oil body (storage vacuole) membrane, catalyzes the conversion of a triglyceride into a 1,2-diglyceride. Second, the predicted enzyme diglyceride lipase (coloured orange in the image) is theorized to catalyze the conversion of a 1,2-diglyceride iinto a 2-acylglycerol. Third, a 2-acylglycerol is spontaneously converted into a 1-monoglyceride. Fourth, acylhydrolase catalyzes the conversion of a 1-monoglyceride into glycerol. Fifth, glycerol kinase catalyzes the conversion of glycerol into glycerol 3-phosphate. Sixth, glycerol-3-phosphate dehydrogenase (coloured dark green in the image), localized to the mitochondrial inner membrane, catalyzes the conversion of glycerol 3-phosphate into glycerone phosphate.

## Proteins
glycerol kinase (NHO1, Q9M8L4); acylhydrolase (DSEL, O49523); glycerol 3-phosphate transporter (?, Z0Z000); glycerol-3-phosphate dehydrogenase (SDP6, Q9SS48); diglyceride lipase (?, Z0Z000); triacylglycerol lipase (SDP1, Q9LZA6)

## Metabolites
Adenosine diphosphate; Adenosine triphosphate; DG(16:0/16:0/0:0); Erucic acid; Glycerol; Glycerol 3-phosphate; Glycerone phosphate; Hydrogen Ion; MG(0:0/16:0/0:0); MG(16:0/0:0/0:0); Palmitic acid; TG(16:0/16:0/22:1(13Z)); Water; an electron-transfer quinone; electron-transfer quinol

## Reactions
1. Water + TG(16:0/16:0/22:1(13Z)) => Hydrogen Ion + Erucic acid + DG(16:0/16:0/0:0); catalyst: triacylglycerol lipase (SDP1); EC 3.1.1.3
2. Water + DG(16:0/16:0/0:0) => Palmitic acid + Hydrogen Ion + MG(0:0/16:0/0:0); catalyst: diglyceride lipase (?); EC 3.1.1.34/3.1.1.79
3. MG(0:0/16:0/0:0) => MG(16:0/0:0/0:0); spontaneous
4. Water + MG(16:0/0:0/0:0) => Glycerol + Palmitic acid + Hydrogen Ion; catalyst: acylhydrolase (DSEL); EC 3.1.1.23
5. Glycerol + Adenosine triphosphate <=> Adenosine diphosphate + Hydrogen Ion + Glycerol 3-phosphate; catalyst: glycerol kinase (NHO1); EC 2.7.1.30
6. Transport: Glycerol 3-phosphate [Cytosol] => Glycerol 3-phosphate [Mitochondrial Inner Membrane]; transporter: glycerol 3-phosphate transporter (?)
7. Glycerol 3-phosphate + an electron-transfer quinone => Glycerone phosphate + electron-transfer quinol; catalyst: glycerol-3-phosphate dehydrogenase (SDP6); EC 1.1.5.3

## Linked pathways
diacylglycerol and triacylglycerol biosynthesis via TG(16:0/16:0/22:1(13Z))

## References
PMID 22303259, PMID 21477884, PMID 14756771, PMID 12586344, PMID 11130712, PMID 27862469, PMID 11130713